Transport, Inner Membrane in an organism or community that the file does not name (part 1 of 2)
Subsystem of E. coli iJR904 (bioasp/meneco-pp), a genome-scale metabolic model of an organism or community that the file does not name. It holds 287 reactions.
The model file names no subsystems; reactions are grouped by the subsystem or pathway that their identifiers have in BiGG, VMH, KEGG or MetaCyc, so a group may be only a fragment of its pathway.

reaction | equation | compartment | EC | gene rule | PMID
1,2 diacylglycerol transport via flipping (periplasm to cytoplasm, n-C12:0) | 1,2-Diacyl-sn-glycerol (didodecanoyl, n-C12:0) [periplasm] -> 1,2-Diacyl-sn-glycerol (didodecanoyl, n-C12:0) [cytosol] | several | - | - | -
1,2 diacylglycerol transport via flipping (periplasm to cytoplasm, n-C14:1) | 1,2-Diacyl-sn-glycerol (ditetradec-7-enoyl, n-C14:1) [periplasm] -> 1,2-Diacyl-sn-glycerol (ditetradec-7-enoyl, n-C14:1) [cytosol] | several | - | - | -
1,2 diacylglycerol transport via flipping (periplasm to cytoplasm, n-C16:0) | 1,2-Diacyl-sn-glycerol (dihexadecanoyl, n-C16:0) [periplasm] -> 1,2-Diacyl-sn-glycerol (dihexadecanoyl, n-C16:0) [cytosol] | several | - | - | -
1,2 diacylglycerol transport via flipping (periplasm to cytoplasm, n-C16:1) | 1,2-Diacyl-sn-glycerol (dihexadec-9-enoyl, n-C16:1) [periplasm] -> 1,2-Diacyl-sn-glycerol (dihexadec-9-enoyl, n-C16:1) [cytosol] | several | - | - | -
1,2 diacylglycerol transport via flipping (periplasm to cytoplasm, n-C18:0) | 1,2-Diacyl-sn-glycerol (dioctadecanoyl, n-C18:0) [periplasm] -> 1,2-Diacyl-sn-glycerol (dioctadecanoyl, n-C18:0) [cytosol] | several | - | - | -
1,2 diacylglycerol transport via flipping (periplasm to cytoplasm, n-C18:1) | 1,2-Diacyl-sn-glycerol (dioctadec-11-enoyl, n-C18:1) [periplasm] -> 1,2-Diacyl-sn-glycerol (dioctadec-11-enoyl, n-C18:1) [cytosol] | several | - | - | -
(R)-Propane-1,2-diol facilitated transport (periplasm) | (R)-Propane-1,2-diol [periplasm] <-> (R)-Propane-1,2-diol [cytosol] | several | - | - | -
(S)-Propane-1,2-diol facilitated transport (periplasm) | (S)-Propane-1,2-diol [periplasm] <-> (S)-Propane-1,2-diol [cytosol] | several | - | - | -
1,4-alpha-D-glucan transport via ABC system (periplasm) | ATP C10H12N5O13P3 [cytosol] + H2O [cytosol] + 1,4-alpha-D-glucan [periplasm] -> ADP C10H12N5O10P2 [cytosol] + H+ [cytosol] + Phosphate [cytosol] + 1,4-alpha-D-glucan [cytosol] | several | - | - | -
2,3-diaminopropionate transport in via proton symport | 2,3-diaminopropionate [periplasm] + H+ [periplasm] -> H+ [cytosol] + 2,3-diaminopropionate [cytosol] | several | - | - | -
2-Acyl-sn-glycero-3-phosphatidate (n-C12:0) transporter via facilitated diffusion (periplasm) | 2-dodecanoyl-sn-glycerol 3-phosphate [periplasm] -> 2-dodecanoyl-sn-glycerol 3-phosphate [cytosol] | several | - | - | -
2-Acyl-sn-glycero-3-phosphatidate (n-C14:0) transporter via facilitated diffusion (periplasm) | 2-tetradecanoyl-sn-glycerol 3-phosphate [periplasm] -> 2-tetradecanoyl-sn-glycerol 3-phosphate [cytosol] | several | - | - | -
2-Acyl-sn-glycero-3-phosphatidate (n-C14:1) transporter via facilitated diffusion (periplasm) | 2-tetradec-7-enoyl-sn-glycerol 3-phosphate [periplasm] -> 2-tetradec-7-enoyl-sn-glycerol 3-phosphate [cytosol] | several | - | - | -
2-Acyl-sn-glycero-3-phosphatidate (n-C16:0) transporter via facilitated diffusion (periplasm) | 2-hexadecanoyl-sn-glycerol 3-phosphate [periplasm] -> 2-hexadecanoyl-sn-glycerol 3-phosphate [cytosol] | several | - | - | -
2-Acyl-sn-glycero-3-phosphatidate (n-C16:1) transporter via facilitated diffusion (periplasm) | 2-hexadec-9-enoyl-sn-glycerol 3-phosphate [periplasm] -> 2-hexadec-9-enoyl-sn-glycerol 3-phosphate [cytosol] | several | - | - | -
2-Acyl-sn-glycero-3-phosphoethanolamine (n-C12:0) transporter via facilitated diffusion (periplasm) | 2-Acyl-sn-glycero-3-phosphoethanolamine (n-C12:0) [periplasm] -> 2-Acyl-sn-glycero-3-phosphoethanolamine (n-C12:0) [cytosol] | several | - | - | -
2-Acyl-sn-glycero-3-phosphoethanolamine (n-C14:1) transporter via facilitated diffusion (periplasm) | 2-Acyl-sn-glycero-3-phosphoethanolamine (n-C14:1) [periplasm] -> 2-Acyl-sn-glycero-3-phosphoethanolamine (n-C14:1) [cytosol] | several | - | - | -
2-Acyl-sn-glycero-3-phosphoethanolamine (n-C16:0) transporter via facilitated diffusion (periplasm) | 2-Acyl-sn-glycero-3-phosphoethanolamine (n-C16:0) [periplasm] -> 2-Acyl-sn-glycero-3-phosphoethanolamine (n-C16:0) [cytosol] | several | - | - | -
2-Acyl-sn-glycero-3-phosphoethanolamine (n-C16:1) transporter via facilitated diffusion (periplasm) | 2-Acyl-sn-glycero-3-phosphoethanolamine (n-C16:1) [periplasm] -> 2-Acyl-sn-glycero-3-phosphoethanolamine (n-C16:1) [cytosol] | several | - | - | -
2-Acyl-sn-glycero-3-phosphoethanolamine (n-C18:0) transporter via facilitated diffusion (periplasm) | 2-Acyl-sn-glycero-3-phosphoethanolamine (n-C18:0) [periplasm] -> 2-Acyl-sn-glycero-3-phosphoethanolamine (n-C18:0) [cytosol] | several | - | - | -
2-Acyl-sn-glycero-3-phosphoethanolamine (n-C18:1) transporter via facilitated diffusion (periplasm) | 2-Acyl-sn-glycero-3-phosphoethanolamine (n-C18:1) [periplasm] -> 2-Acyl-sn-glycero-3-phosphoethanolamine (n-C18:1) [cytosol] | several | - | - | -
2-Acyl-sn-glycero-3-phosphoglycerol (n-C14:0) transporter via facilitated diffusion (periplasm) | 2-Acyl-sn-glycero-3-phosphoglycerol (n-C14:0) [periplasm] -> 2-Acyl-sn-glycero-3-phosphoglycerol (n-C14:0) [cytosol] | several | - | - | -
2-Acyl-sn-glycero-3-phosphoglycerol (n-C14:1) transporter via facilitated diffusion (periplasm) | 2-Acyl-sn-glycero-3-phosphoglycerol (n-C14:1) [periplasm] -> 2-Acyl-sn-glycero-3-phosphoglycerol (n-C14:1) [cytosol] | several | - | - | -
2-Acyl-sn-glycero-3-phosphoglycerol (n-C16:0) transporter via facilitated diffusion (periplasm) | 2-Acyl-sn-glycero-3-phosphoglycerol (n-C16:0) [periplasm] -> 2-Acyl-sn-glycero-3-phosphoglycerol (n-C16:0) [cytosol] | several | - | - | -
2-Acyl-sn-glycero-3-phosphoglycerol (n-C16:1) transporter via facilitated diffusion (periplasm) | 2-Acyl-sn-glycero-3-phosphoglycerol (n-C16:1) [periplasm] -> 2-Acyl-sn-glycero-3-phosphoglycerol (n-C16:1) [cytosol] | several | - | - | -
2-Acyl-sn-glycero-3-phosphoglycerol (n-C18:0) transporter via facilitated diffusion (periplasm) | 2-Acyl-sn-glycero-3-phosphoglycerol (n-C18:0) [periplasm] -> 2-Acyl-sn-glycero-3-phosphoglycerol (n-C18:0) [cytosol] | several | - | - | -
2-Acyl-sn-glycero-3-phosphoglycerol (n-C18:1) transporter via facilitated diffusion (periplasm) | 2-Acyl-sn-glycero-3-phosphoglycerol (n-C18:1) [periplasm] -> 2-Acyl-sn-glycero-3-phosphoglycerol (n-C18:1) [cytosol] | several | - | - | -
3-hydroxypropionate transport via proton symport (periplasm) | 3-Hydroxypropanoate [cytosol] + H+ [cytosol] -> 3-Hydroxypropanoate [periplasm] + H+ [periplasm] | several | - | - | -
5-Dehydro-D-gluconate transport via proton symport, reversible (periplasm) | 5-Dehydro-D-gluconate [periplasm] + H+ [periplasm] <-> 5-Dehydro-D-gluconate [cytosol] + H+ [cytosol] | several | - | - | -
5-Methylthio-D-ribose transport via proton symport (periplasm) | 5-Methylthio-D-ribose [cytosol] + H+ [cytosol] -> 5-Methylthio-D-ribose [periplasm] + H+ [periplasm] | several | - | - | -
Acetoacetate transport via proton symport  (periplasm) | Acetoacetate [periplasm] + H+ [periplasm] <-> H+ [cytosol] + Acetoacetate [cytosol] | several | - | - | -
Acetaldehyde reversible transport (periplasm) | Acetaldehyde [periplasm] <-> Acetaldehyde [cytosol] | several | - | - | -
N-Acetyl-D-glucosamine transport via PEP:Pyr PTS  (periplasm) | Phosphoenolpyruvate [cytosol] + N-Acetyl-D-glucosamine [periplasm] -> Pyruvate [cytosol] + N-Acetyl-D-glucosamine 6-phosphate [cytosol] | several | - | - | -
Pyruvate reversible transport via proton symport (periplasm) | H+ [periplasm] + Pyruvate [periplasm] <-> Pyruvate [cytosol] + H+ [cytosol] | several | - | - | -
N-acetyl-D-mannosamine transport via PTS  (periplasm) | Phosphoenolpyruvate [cytosol] + N-Acetyl-D-mannosamine [periplasm] -> Pyruvate [cytosol] + N-Acetyl-D-mannosamine 6-phosphate [cytosol] | several | - | - | -
N-acetylmuramate transport via PEP:Pyr PTS (periplasm) | Phosphoenolpyruvate [cytosol] + N-Acetylmuramate [periplasm] -> Pyruvate [cytosol] + N-acetylmuramate 6-phosphate [cytosol] | several | - | - | -
N-acetylneuraminate proton symport (periplasm) | N-Acetylneuraminate [periplasm] + H+ [periplasm] -> H+ [cytosol] + N-Acetylneuraminate [cytosol] | several | - | - | -
O-Acetyl-L-serine export via facilitated transport | O-Acetyl-L-serine [cytosol] -> O-Acetyl-L-serine [periplasm] | several | - | - | -
Acetate reversible transport via proton symport (periplasm) | Acetate [periplasm] + H+ [periplasm] <-> Acetate [cytosol] + H+ [cytosol] | several | - | - | -
Na+/Acetate symport (periplasm) | Acetate [periplasm] + Sodium [periplasm] -> Acetate [cytosol] + Sodium [cytosol] | several | - | - | -
Adenine transport via proton symport (reversible) (periplasm) | Adenine [periplasm] + H+ [periplasm] <-> H+ [cytosol] + Adenine [cytosol] | several | - | - | -
Adenosine transport in via proton symport (periplasm) | Adenosine [periplasm] + H+ [periplasm] -> H+ [cytosol] + Adenosine [cytosol] | several | - | - | -
Adenosylcobalamin transport via ABC system (periplasm) | ATP C10H12N5O13P3 [cytosol] + H2O [cytosol] + Adenosylcobalamin [periplasm] -> ADP C10H12N5O10P2 [cytosol] + H+ [cytosol] + Adenosylcobalamin [cytosol] + Phosphate [cytosol] | several | - | - | -
2-oxoglutarate reversible transport via symport (periplasm) | 2-Oxoglutarate [periplasm] + H+ [periplasm] <-> H+ [cytosol] + 2-Oxoglutarate [cytosol] | several | - | - | -
D-alanyl-D-alanine (DalaDala) transport via ABC system (periplasm) | ATP C10H12N5O13P3 [cytosol] + H2O [cytosol] + D-Alanyl-D-alanine [periplasm] -> ADP C10H12N5O10P2 [cytosol] + H+ [cytosol] + D-Alanyl-D-alanine [cytosol] + Phosphate [cytosol] | several | - | - | -
L-alanine transport via ABC system (periplasm) | ATP C10H12N5O13P3 [cytosol] + H2O [cytosol] + ala-L [periplasm] -> ADP C10H12N5O10P2 [cytosol] + H+ [cytosol] + ala-L [cytosol] + Phosphate [cytosol] | several | - | - | -
L-alanine transport in via proton symport (periplasm) | ala-L [periplasm] + H+ [periplasm] -> H+ [cytosol] + ala-L [cytosol] | several | - | - | -
L-alanine transport in via sodium symport (periplasm) | ala-L [periplasm] + Sodium [periplasm] -> ala-L [cytosol] + Sodium [cytosol] | several | - | - | -
Allantoin transport in via proton symport (periplasm) | Allantoin [periplasm] + H+ [periplasm] <-> H+ [cytosol] + Allantoin [cytosol] | several | - | - | -
D-allose transport via ABC system (periplasm) | ATP C10H12N5O13P3 [cytosol] + H2O [cytosol] + all-D [periplasm] -> ADP C10H12N5O10P2 [cytosol] + H+ [cytosol] + all-D [cytosol] + Phosphate [cytosol] | several | - | - | -
Aerobactin transport via ABC system (periplasm) | ATP C10H12N5O13P3 [cytosol] + H2O [cytosol] + arbtn-fe3 [periplasm] -> ADP C10H12N5O10P2 [cytosol] + H+ [cytosol] + arbtn-fe3 [cytosol] + Phosphate [cytosol] | several | - | - | -
L-ascorbate transport via PEP:Pyr PTS (periplasm) | Phosphoenolpyruvate [cytosol] + ascb-L [periplasm] -> Pyruvate [cytosol] + L-ascorbate-6-phosphate [cytosol] | several | - | - | -
L-asparagine transport via ABC system (periplasm) | ATP C10H12N5O13P3 [cytosol] + H2O [cytosol] + asn-L [periplasm] -> ADP C10H12N5O10P2 [cytosol] + H+ [cytosol] + Phosphate [cytosol] + asn-L [cytosol] | several | - | - | -
L-asparagine reversible transport via proton symport (periplasm) | asn-L [periplasm] + H+ [periplasm] <-> H+ [cytosol] + asn-L [cytosol] | several | - | - | -
Arsenite efflux via ATP hydrolysis (periplasm) | Arsenite [cytosol] + ATP C10H12N5O13P3 [cytosol] + H2O [cytosol] -> ADP C10H12N5O10P2 [cytosol] + H+ [cytosol] + Arsenite [periplasm] + Phosphate [cytosol] | several | 3.6.3.16 | - | -
L-aspartate transport via ABC system (periplasm) | ATP C10H12N5O13P3 [cytosol] + H2O [cytosol] + asp-L [periplasm] -> ADP C10H12N5O10P2 [cytosol] + H+ [cytosol] + asp-L [cytosol] + Phosphate [cytosol] | several | 3.6.3.21 | - | -
Succinate:aspartate antiporter (periplasm) | Succinate [cytosol] + asp-L [periplasm] <-> asp-L [cytosol] + Succinate [periplasm] | several | - | - | -
Succinate transport via proton symport (2 H) (periplasm) | 2 H+ [periplasm] + Succinate [periplasm] -> Succinate [cytosol] + 2 H+ [cytosol] | several | - | - | -
Citrate transport via succinate antiport (periplasm) | Succinate [cytosol] + Citrate [periplasm] -> Succinate [periplasm] + Citrate [cytosol] | several | - | - | -
Citrate transport out via proton antiport (periplasm) | Citrate [cytosol] + H+ [periplasm] -> Citrate [periplasm] + H+ [cytosol] | several | - | - | -
Succintate transport via proton symport (3 H) (periplasm) | 3 H+ [periplasm] + Succinate [periplasm] -> Succinate [cytosol] + 3 H+ [cytosol] | several | - | - | -
Succinate transport out via proton antiport (periplasm) | Succinate [cytosol] + H+ [periplasm] -> H+ [cytosol] + Succinate [periplasm] | several | - | - | -
Succinate:malate antiporter (periplasm) | Succinate [cytosol] + mal-L [periplasm] <-> Succinate [periplasm] + mal-L [cytosol] | several | - | - | -
L-malate transport out via proton antiport (periplasm) | mal-L [cytosol] + H+ [periplasm] -> H+ [cytosol] + mal-L [periplasm] | several | - | - | -
Malate transport via proton symport (2 H) (periplasm) | 2 H+ [periplasm] + mal-L [periplasm] -> 2 H+ [cytosol] + mal-L [cytosol] | several | - | - | -
Malate transport via proton symport (3 H) (periplasm) | 3 H+ [periplasm] + mal-L [periplasm] -> 3 H+ [cytosol] + mal-L [cytosol] | several | - | - | -
Succinate:D-tartrate antiporter (periplasm) | Succinate [cytosol] + tartr-D [periplasm] <-> tartr-D [cytosol] + Succinate [periplasm] | several | - | - | -
Tartrate/succinate antiporter (periplasm) | Succinate [cytosol] + tartr-L [periplasm] <-> tartr-L [cytosol] + Succinate [periplasm] | several | - | - | -
Aspartate transport via proton symport (2 H) (periplasm) | asp-L [periplasm] + 2 H+ [periplasm] -> 2 H+ [cytosol] + asp-L [cytosol] | several | - | - | -
L-asparate transport via proton symport (3 H) (periplasm) | asp-L [periplasm] + 3 H+ [periplasm] -> 3 H+ [cytosol] + asp-L [cytosol] | several | - | - | -
L-aspartate transport in via proton symport (periplasm) | asp-L [periplasm] + H+ [periplasm] -> H+ [cytosol] + asp-L [cytosol] | several | - | - | -
Beta-alanine transport in via proton symport (periplasm) | ala-B [periplasm] + H+ [periplasm] -> H+ [cytosol] + ala-B [cytosol] | several | - | - | -
Biotin transport via proton symport (periplasm) | Biotin [periplasm] + H+ [periplasm] -> H+ [cytosol] + Biotin [cytosol] | several | - | - | -
Butyrate transport via proton symport, reversible (periplasm) | Butyrate (n-C4:0) [periplasm] + H+ [periplasm] <-> Butyrate (n-C4:0) [cytosol] + H+ [cytosol] | several | - | - | -
Cob(1)alamin transport via ABC system (periplasm) | ATP C10H12N5O13P3 [cytosol] + H2O [cytosol] + Cob(I)alamin [periplasm] -> ADP C10H12N5O10P2 [cytosol] + H+ [cytosol] + Cob(I)alamin [cytosol] + Phosphate [cytosol] | several | 3.6.3.33 | - | -
L-Cysteinylglycine (Cys-Gly) transport via ABC system (periplasm) | ATP C10H12N5O13P3 [cytosol] + H2O [cytosol] + Cys Gly C5H10N2O3S [periplasm] -> ADP C10H12N5O10P2 [cytosol] + H+ [cytosol] + Cys Gly C5H10N2O3S [cytosol] + Phosphate [cytosol] | several | - | - | -
Choline transport via ABC system (periplasm) | ATP C10H12N5O13P3 [cytosol] + H2O [cytosol] + Choline C5H14NO [periplasm] -> Choline C5H14NO [cytosol] + ADP C10H12N5O10P2 [cytosol] + H+ [cytosol] + Phosphate [cytosol] | several | - | - | -
Choline transport via proton symport (periplasm) | Choline C5H14NO [periplasm] + H+ [periplasm] -> Choline C5H14NO [cytosol] + H+ [cytosol] | several | - | - | -
Chitobiose transport via PEP:Pyr PTS (periplasm) | Phosphoenolpyruvate [cytosol] + N,N'-diacetylchitobiose [periplasm] -> Pyruvate [cytosol] + Diacetylchitobiose-6-phosphate [cytosol] | several | - | - | -
CO2 transporter via diffusion (periplasm) | CO2 [periplasm] <-> CO2 [cytosol] | several | - | - | -
L-carnitine transport via ABC system (periplasm) | ATP C10H12N5O13P3 [cytosol] + H2O [cytosol] + L-Carnitine [periplasm] -> ADP C10H12N5O10P2 [cytosol] + H+ [cytosol] + Phosphate [cytosol] + L-Carnitine [cytosol] | several | - | - | -
L-carnitine outward transport (H+ antiport) | L-Carnitine [periplasm] + H+ [periplasm] <-> H+ [cytosol] + L-Carnitine [cytosol] | several | - | - | -
Carnitine/butyrobetaine antiporter (periplasm) | Gamma-butyrobetaine [cytosol] + L-Carnitine [periplasm] -> Gamma-butyrobetaine [periplasm] + L-Carnitine [cytosol] | several | - | - | -
Cytosine transport in via proton symport (periplasm) | Cytosine [periplasm] + H+ [periplasm] -> H+ [cytosol] + Cytosine [cytosol] | several | - | - | -
Crotonobetaine transport via ABC system (periplasm) | ATP C10H12N5O13P3 [cytosol] + H2O [cytosol] + Crotonobetaine [periplasm] -> ADP C10H12N5O10P2 [cytosol] + H+ [cytosol] + Crotonobetaine [cytosol] + Phosphate [cytosol] | several | - | - | -
Cronobetaine outward transport (H+ antiport) | Crotonobetaine [periplasm] + H+ [periplasm] <-> H+ [cytosol] + Crotonobetaine [cytosol] | several | - | - | -
Cyanate transport via proton symport (periplasm) | Cyanate [periplasm] + H+ [periplasm] -> H+ [cytosol] + Cyanate [cytosol] | several | - | - | -
D-cysteine uptake via ABC system (periplasm) | ATP C10H12N5O13P3 [cytosol] + H2O [cytosol] + cys-D [periplasm] -> cys-D [cytosol] + ADP C10H12N5O10P2 [cytosol] + H+ [cytosol] + Phosphate [cytosol] | several | - | - | -
L-cysteine export via ABC system (cytoplasm to periplasm) | ATP C10H12N5O13P3 [cytosol] + cys-L [cytosol] + H2O [cytosol] -> ADP C10H12N5O10P2 [cytosol] + cys-L [periplasm] + H+ [cytosol] + Phosphate [cytosol] | several | 3.6.3.21 | - | -
L-cysteine export via facilitated transport | cys-L [cytosol] -> cys-L [periplasm] | several | - | - | -
Cytidine transport in via proton symport (periplasm) | Cytidine [periplasm] + H+ [periplasm] -> H+ [cytosol] + Cytidine [cytosol] | several | - | - | -
Deoxyadenosine transport in via proton symport (periplasm) | dad-2 [periplasm] + H+ [periplasm] -> H+ [cytosol] + dad-2 [cytosol] | several | - | - | -
D-alanine transport in via proton symport (periplasm) | ala-D [periplasm] + H+ [periplasm] -> H+ [cytosol] + ala-D [cytosol] | several | - | - | -
M-diaminopimelic acid ABC transport (periplasm) | ATP C10H12N5O13P3 [cytosol] + H2O [cytosol] + Meso-2,6-Diaminoheptanedioate [periplasm] -> ADP C10H12N5O10P2 [cytosol] + H+ [cytosol] + Phosphate [cytosol] + Meso-2,6-Diaminoheptanedioate [cytosol] | several | - | - | -
Deoxycytidine transport in via proton symport (periplasm) | Deoxycytidine [periplasm] + H+ [periplasm] -> H+ [cytosol] + Deoxycytidine [cytosol] | several | - | - | -
Deoxyguanosine transport in via proton symport (periplasm) | Deoxyguanosine [periplasm] + H+ [periplasm] -> H+ [cytosol] + Deoxyguanosine [cytosol] | several | - | - | -
Dihydroxyacetone transport via facilitated diffusion (periplasm) | Dihydroxyacetone [periplasm] <-> Dihydroxyacetone [cytosol] | several | - | - | -
Deoxyinosine transport in via proton symport (periplasm) | Deoxyinosine [periplasm] + H+ [periplasm] -> H+ [cytosol] + Deoxyinosine [cytosol] | several | - | - | -
Dimethyl sulfoxide transport via diffusion (periplasm) | Dimethyl sulfoxide [periplasm] <-> Dimethyl sulfoxide [cytosol] | several | - | - | -
D-serine transport in via proton symport (periplasm) | H+ [periplasm] + ser-D [periplasm] -> H+ [cytosol] + ser-D [cytosol] | several | - | - | -
Deoxyuridine transport in via proton symport (periplasm) | Deoxyuridine [periplasm] + H+ [periplasm] -> H+ [cytosol] + Deoxyuridine [cytosol] | several | - | - | -
Ethanesulfonate transport via ABC system (periplasm) | ATP C10H12N5O13P3 [cytosol] + H2O [cytosol] + Ethanesulfonate [periplasm] -> ADP C10H12N5O10P2 [cytosol] + H+ [cytosol] + Ethanesulfonate [cytosol] + Phosphate [cytosol] | several | - | - | -
Fructose-6-phosphate transport via phosphate antiport (periplasm) | 2 Phosphate [cytosol] + D-Fructose 6-phosphate [periplasm] -> 2 Phosphate [periplasm] + D-Fructose 6-phosphate [cytosol] | several | - | - | -
Formaldehyde transport via diffusion (periplasm) | Formaldehyde [periplasm] <-> Formaldehyde [cytosol] | several | - | - | -
Enterochelin transport (secretion) | Enterochelin [cytosol] + H+ [periplasm] -> H+ [cytosol] + Enterochelin [periplasm] | several | - | - | -
Fructoselysine transport via proton symport (periplasm) | Fructoselysine [periplasm] + H+ [periplasm] -> H+ [cytosol] + Fructoselysine [cytosol] | several | - | - | -
D-fructuronate transport via proton symport, reversible (periplasm) | D-Fructuronate [periplasm] + H+ [periplasm] <-> H+ [cytosol] + D-Fructuronate [cytosol] | several | - | - | -
Fructose transport via PEP:Pyr PTS (f6p generating) (periplasm) | Phosphoenolpyruvate [cytosol] + D-Fructose [periplasm] -> Pyruvate [cytosol] + D-Fructose 6-phosphate [cytosol] | several | - | - | -
D-fructose transport via PEP:Pyr PTS (periplasm) | Phosphoenolpyruvate [cytosol] + D-Fructose [periplasm] -> Pyruvate [cytosol] + D-Fructose 1-phosphate [cytosol] | several | - | - | -
Fumarate transport via proton symport (2 H) (periplasm) | Fumarate [periplasm] + 2 H+ [periplasm] -> 2 H+ [cytosol] + Fumarate [cytosol] | several | - | - | -
Fumarate transport via proton symport (3 H) (periplasm) | Fumarate [periplasm] + 3 H+ [periplasm] -> 3 H+ [cytosol] + Fumarate [cytosol] | several | - | - | -
Sn-glycerol-3-phosphocholine transport via ABC system (periplasm) | ATP C10H12N5O13P3 [cytosol] + H2O [cytosol] + Sn-Glycero-3-phosphocholine [periplasm] -> Sn-Glycero-3-phosphocholine [cytosol] + ADP C10H12N5O10P2 [cytosol] + H+ [cytosol] + Phosphate [cytosol] | several | - | - | -
Sn-glycerol-3-phosphoethanolamine transport via ABC system (periplasm) | ATP C10H12N5O13P3 [cytosol] + H2O [cytosol] + Sn-Glycero-3-phosphoethanolamine [periplasm] -> Sn-Glycero-3-phosphoethanolamine [cytosol] + ADP C10H12N5O10P2 [cytosol] + H+ [cytosol] + Phosphate [cytosol] | several | - | - | -
Sn-glycerol-3-phosphoglycerol transport via ABC system (periplasm) | ATP C10H12N5O13P3 [cytosol] + H2O [cytosol] + Glycerophosphoglycerol [periplasm] -> ADP C10H12N5O10P2 [cytosol] + H+ [cytosol] + Glycerophosphoglycerol [cytosol] + Phosphate [cytosol] | several | - | - | -
Sn-glycerol-3-phosphoethanolamine transport via ABC system (periplasm) | ATP C10H12N5O13P3 [cytosol] + H2O [cytosol] + Sn-Glycero-3-phospho-1-inositol [periplasm] -> Sn-Glycero-3-phospho-1-inositol [cytosol] + ADP C10H12N5O10P2 [cytosol] + H+ [cytosol] + Phosphate [cytosol] | several | - | - | -
Sn-glycerol-3-phosphoserine transport via ABC system (periplasm) | ATP C10H12N5O13P3 [cytosol] + H2O [cytosol] + Glycerophosphoserine [periplasm] -> ADP C10H12N5O10P2 [cytosol] + H+ [cytosol] + Phosphate [cytosol] + Glycerophosphoserine [cytosol] | several | - | - | -
Glucose-6-phosphate transport via phosphate antiport (periplasm) | 2 Phosphate [cytosol] + D-Glucose 6-phosphate [periplasm] -> D-Glucose 6-phosphate [cytosol] + 2 Phosphate [periplasm] | several | - | - | -
L-galactonate transport via proton symport (periplasm) | galctn-L [periplasm] + H+ [periplasm] -> H+ [cytosol] + galctn-L [cytosol] | several | - | - | -
D-galactonate transport via proton symport (periplasm) | galctn-D [periplasm] + H+ [periplasm] -> galctn-D [cytosol] + H+ [cytosol] | several | - | - | -
Galactitol transport via PEP:Pyr PTS (periplasm) | Phosphoenolpyruvate [cytosol] + Galactitol [periplasm] -> Pyruvate [cytosol] + Galactitol 1-phosphate [cytosol] | several | - | - | -
D-galacturonate transport via proton symport, reversible (periplasm) | D-Galacturonate [periplasm] + H+ [periplasm] <-> D-Galacturonate [cytosol] + H+ [cytosol] | several | - | - | -
D-galactose transport via ABC system (periplasm) | ATP C10H12N5O13P3 [cytosol] + H2O [cytosol] + D-Galactose [periplasm] -> ADP C10H12N5O10P2 [cytosol] + H+ [cytosol] + D-Galactose [cytosol] + Phosphate [cytosol] | several | 3.6.3.17 | - | -
D-galactose transport in via proton symport (periplasm) | D-Galactose [periplasm] + H+ [periplasm] -> H+ [cytosol] + D-Galactose [cytosol] | several | - | - | -
D-Glucosamine 6-phosphate transport via phosphate antiport (periplasm) | 2 Phosphate [cytosol] + D-Glucosamine 6-phosphate [periplasm] -> D-Glucosamine 6-phosphate [cytosol] + 2 Phosphate [periplasm] | several | - | - | -
D-glucosamine transport via PEP:Pyr PTS (periplasm) | Phosphoenolpyruvate [cytosol] + D-Glucosamine [periplasm] -> Pyruvate [cytosol] + D-Glucosamine 6-phosphate [cytosol] | several | - | - | -
D-gluconate transport via proton symport, reversible (periplasm) | D-Gluconate [periplasm] + H+ [periplasm] <-> H+ [cytosol] + D-Gluconate [cytosol] | several | - | - | -
D-glucarate transport via proton symport, reversible (periplasm) | D-Glucarate [periplasm] + H+ [periplasm] <-> H+ [cytosol] + D-Glucarate [cytosol] | several | - | - | -
D-glucuronate transport via proton symport, reversible (periplasm) | D-Glucuronate [periplasm] + H+ [periplasm] <-> H+ [cytosol] + D-Glucuronate [cytosol] | several | - | - | -
D-glucose transport via ABC system (periplasm) | ATP C10H12N5O13P3 [cytosol] + H2O [cytosol] + glc-D [periplasm] -> ADP C10H12N5O10P2 [cytosol] + H+ [cytosol] + Phosphate [cytosol] + glc-D [cytosol] | several | 3.6.3.17 | - | -
D-glucose transport in via proton symport (periplasm) | glc-D [periplasm] + H+ [periplasm] -> H+ [cytosol] + glc-D [cytosol] | several | - | - | -
L-glutamine transport via ABC system (periplasm) | ATP C10H12N5O13P3 [cytosol] + H2O [cytosol] + gln-L [periplasm] -> ADP C10H12N5O10P2 [cytosol] + H+ [cytosol] + Phosphate [cytosol] + gln-L [cytosol] | several | 3.6.3.21 | - | -
L-glutamate transport via proton symport, reversible (periplasm) | glu-L [periplasm] + H+ [periplasm] <-> H+ [cytosol] + glu-L [cytosol] | several | - | - | -
4-aminobutyrate/glutamate antiport (periplasm) | 4-Aminobutanoate [cytosol] + glu-L [periplasm] <-> glu-L [cytosol] + 4-Aminobutanoate [periplasm] | several | - | - | -
4-aminobutyrate transport in via proton symport (periplasm) | 4-Aminobutanoate [periplasm] + H+ [periplasm] -> H+ [cytosol] + 4-Aminobutanoate [cytosol] | several | - | - | -
Na+/glutamate symport (periplasm) | glu-L [periplasm] + Sodium [periplasm] -> glu-L [cytosol] + Sodium [cytosol] | several | - | - | -
Glyceraldehyde facilitated diffusion (periplasm) | D-Glyceraldehyde [periplasm] <-> D-Glyceraldehyde [cytosol] | several | - | - | -
Glycine betaine transport via ABC system (periplasm) | ATP C10H12N5O13P3 [cytosol] + H2O [cytosol] + Glycine betaine [periplasm] -> ADP C10H12N5O10P2 [cytosol] + H+ [cytosol] + Glycine betaine [cytosol] + Phosphate [cytosol] | several | - | - | -
Glycine betaine transport via proton symport (periplasm) | Glycine betaine [periplasm] + H+ [periplasm] -> H+ [cytosol] + Glycine betaine [cytosol] | several | - | - | -
Sn-Glycerol 3-phosphate transport via ABC system (periplasm) | ATP C10H12N5O13P3 [cytosol] + H2O [cytosol] + Glycerol 3-phosphate [periplasm] -> ADP C10H12N5O10P2 [cytosol] + H+ [cytosol] + Phosphate [cytosol] + Glycerol 3-phosphate [cytosol] | several | 3.6.3.20 | - | -
Glycerol-3-phosphate : phosphate antiporter (periplasm) | Phosphate [cytosol] + Glycerol 3-phosphate [periplasm] -> Phosphate [periplasm] + Glycerol 3-phosphate [cytosol] | several | - | - | -
D-glycerate transport via proton symport, reversible (periplasm) | (R)-Glycerate [periplasm] + H+ [periplasm] <-> H+ [cytosol] + (R)-Glycerate [cytosol] | several | - | - | -
Glycolate transport via sodium symport (periplasm) | Glycolate C2H3O3 [periplasm] + Sodium [periplasm] -> Sodium [cytosol] + Glycolate C2H3O3 [cytosol] | several | - | - | -
Glycerol transport via channel (periplasm) | Glycerol [cytosol] <-> Glycerol [periplasm] | several | - | - | -
Glycine transport in via proton symport (periplasm) | Glycine [periplasm] + H+ [periplasm] -> H+ [cytosol] + Glycine [cytosol] | several | - | - | -
Glycine transport in via sodium symport (periplasm) | Glycine [periplasm] + Sodium [periplasm] -> Sodium [cytosol] + Glycine [cytosol] | several | - | - | -
Guanosine transport in via proton symport (periplasm) | Guanosine [periplasm] + H+ [periplasm] -> H+ [cytosol] + Guanosine [cytosol] | several | - | - | -
Guanine transport in via proton symport (periplasm) | Guanine [periplasm] + H+ [periplasm] -> H+ [cytosol] + Guanine [cytosol] | several | - | - | -
Guanine transport via diffusion (periplasm) | Guanine [periplasm] <-> Guanine [cytosol] | several | - | - | -
H2O transport via diffusion (periplasm) | H2O [periplasm] <-> H2O [cytosol] | several | - | - | -
H2s transport (periplasm) | Hydrogen sulfide [cytosol] -> Hydrogen sulfide [periplasm] | several | - | - | -
3-hydroxycinnamic acid transport via proton symport, reversible (periplasm) | 3-hydroxycinnamic acid [periplasm] + H+ [periplasm] <-> H+ [cytosol] + 3-hydroxycinnamic acid [cytosol] | several | - | - | -
Hexanoate transport via proton symport, reversible (periplasm) | H+ [periplasm] + Hexanoate (n-C6:0) [periplasm] <-> Hexanoate (n-C6:0) [cytosol] + H+ [cytosol] | several | - | - | -